PWY-8359 in an organism or community that the file does not name
Subsystem of GCF_000203855.3_ASM20385v3_genomic (zimmmermann-kogadeeva-group/GEMsembler), a genome-scale metabolic model of an organism or community that the file does not name. It holds 5 reactions and 2 genes.

1. L-Serine hydro-lyase (adding homocysteine), EC 4.2.1.22, 4.2.1.21
   L-Serine + Homocysteine ⇌ H2O + Cystathionine  (cytosol)
   Genes: NC_004567.2_231679_230777

2. L-Serine hydro-lyase (adding homocysteine), EC 4.2.1.22, 4.2.1.21
   L-Serine + Selenohomocysteine ⇌ H2O + Selenocystathionine  (cytosol)
   Genes: NC_004567.2_231679_230777

3. L-serine hydro-lyase (adding homocysteine; L-cystathionine-forming), EC 4.2.1.22, 4.2.1.21
   L-Serine + Homocysteine ⇌ H2O + (2R)-2-azaniumyl-4-{[(2R)-2-azaniumyl-2-carboxylatoethyl]sulfanyl}butanoate  (cytosol)
   Genes: NC_004567.2_231679_230777

4. L-cysteine hydrogen-sulfide-lyase (adding sulfite; L-cysteate-forming), EC 4.4.1.10
   L-Cysteine + Sulfite → H+ + H2S + L-Cysteate  (cytosol)
   Genes: NC_004567.2_2910080_2908836

5. L-serine hydro-lyase (adding hydrogen sulfide, L-cysteine-forming), EC 4.2.1.22, 4.2.1.21
   H+ + L-Serine + H2S ⇌ H2O + L-Cysteine  (cytosol)
   Genes: NC_004567.2_231679_230777